One subsystem of AGORA2 Staphylococcus aureus M0719, a genome-scale metabolic model of Staphylococcus aureus M0719, version 2.01: 8 reactions and 6 genes.

reaction | equation | compartment | EC | gene rule | PMID
1-deoxy-D-xylulose 5-phosphate synthase | Glyceraldehyde 3-phosphate + proton + Pyruvate => Carbon dioxide + 1-deoxy-D-xylulose 5-phosphate | cytosol | 4.1.3.37 | - | -
geranylgeranyltranstransferase | 2-trans,6-trans,10-trans-geranylgeranyl diphosphate(3-) + Isopentenyl diphosphate => all-trans-Pentaprenyl diphosphate + Diphosphate | cytosol | 2.5.1.81 | U3A_RS14810 or U3A_RS14820 | -
trans-pentaprenyltranstransferase | Isopentenyl diphosphate + all-trans-Pentaprenyl diphosphate => all-trans-Hexaprenyl diphosphate + Diphosphate | cytosol | 2.5.1.90 | U3A_RS14810 or U3A_RS14820 | -
trans-hexaprenyltranstransferase | all-trans-Hexaprenyl diphosphate + Isopentenyl diphosphate => all-trans-Heptaprenyl diphosphate + Diphosphate | cytosol | 2.5.1.30 | U3A_RS14810 and U3A_RS14820 | -
all-trans-Heptaprenyltransferase | all-trans-Heptaprenyl diphosphate + Isopentenyl diphosphate => all-trans-Octaprenyl diphosphate + Diphosphate | cytosol | 2.5.1.90 | - | -
2-C-methyl-D-erythritol 4-phosphate cytidylyltransferase | 2-C-methyl-D-erythritol 4-phosphate + CTP + proton => 4-(cytidine 5-diphospho)-2-C-methyl-D-erythritol + Diphosphate | cytosol | 2.7.7.60 | U3A_RS08690 or U3A_RS08670 or U3A_RS08560 | -
4-(cytidine 5-diphospho)-2-C-methyl-D-erythritol kinase | 4-(cytidine 5-diphospho)-2-C-methyl-D-erythritol + ATP => 2-phospho-4-(cytidine 5-diphospho)-2-C-methyl-D-erythritol + ADP + proton | cytosol | 2.7.1.148 | U3A_RS09735 | -
prenyl transferase | Farnesyl diphosphate + 4 Isopentenyl diphosphate => all-trans-Heptaprenyl diphosphate + 4 Diphosphate | cytosol | 2.5.1.30 | - | -

Genes: U3A_RS09735, U3A_RS14810, U3A_RS14820, U3A_RS08690, U3A_RS08670, U3A_RS08560

Subsystem: Terpenoid backbone biosynthesis